iYL1228 strain model KP9724: Methylglyoxal Metabolism
Organism: Klebsiella pneumoniae strain KP9724
5 reactions and 8 genes.

1. Methylglyoxal synthase, EC 4.2.3.3
   Dihydroxyacetone phosphate → Methylglyoxal + Phosphate  (cytosol)
   Genes: mgsA

2. Aldose reductase (methylglyoxal), EC 1.1.1, 1.1.1.-
   H+ + Methylglyoxal + Nicotinamide adenine dinucleotide phosphate - reduced → Acetol cytosol + Nicotinamide adenine dinucleotide phosphate  (cytosol)
   Genes: yeaE or yghZ or dkgB or dkgA

3. D-Lactaldehyde:NAD+ 1-oxidoreductase, EC 1.1.1.78, 1.1.1.79
   H+ + Methylglyoxal + Nicotinamide adenine dinucleotide - reduced → D-Lactaldehyde + Nicotinamide adenine dinucleotide  (cytosol)
   Genes: gldA

4. Lactoylglutathione lyase, EC 4.4.1.5
   Reduced glutathione + Methylglyoxal → (R)-S-Lactoylglutathione  (cytosol)
   Genes: gloA

5. Hydroxyacylglutathione hydrolase, EC 3.1.2.6
   H2O + (R)-S-Lactoylglutathione → Reduced glutathione + H+ + D-Lactate  (cytosol)
   Genes: gloB